One subsystem of blankName (saracardoso/Metabolic_Models), a genome-scale metabolic model of Homo sapiens: 49 reactions and 16 genes.

1. MAR08275, EC 2.4.1.206
   LacCer pool + UDP-N-acetylglucosamine → H+ + lc3Cer + UDP  (Golgi apparatus)
   Genes: B3GNT5
   KEGG R05971; MetaNetX MNXR96198

2. MAR08276, EC 2.4.1.-
   lc3Cer + UDP-galactose → H+ + lc4Cer + UDP  (Golgi apparatus)
   Genes: B3GALT5
   KEGG R06006; MetaNetX MNXR96167 Closed in the default model.

3. MAR08262, EC 2.4.1.69
   GDP-L-fucose + lc4Cer → GDP + H+ + type I H glycolipid  (Golgi apparatus)
   Genes: FUT1 or FUT2
   MetaNetX MNXR99725 Closed in the default model.

4. MAR08263
   type I H glycolipid + UDP-N-acetyl-D-galactosamine → H+ + type I A glycolipid + UDP  (Golgi apparatus)
   Genes: ABO
   MetaNetX MNXR95168 Closed in the default model.

5. MAR08264, EC 2.4.1.65
   GDP-L-fucose + type I A glycolipid → fucacgalfucgalacglcgalgluside heparan sulfate + GDP + H+  (Golgi apparatus)
   Genes: FUT5 or FUT6 or FUT3
   KEGG R06162; MetaNetX MNXR99741 Closed in the default model.

6. MAR08267, EC 2.4.1.40
   type I H glycolipid + UDP-galactose → H+ + type I B glycolipid + UDP  (Golgi apparatus)
   Genes: ABO
   MetaNetX MNXR95170 Closed in the default model.

7. MAR08268, EC 2.4.1.65
   GDP-L-fucose + type I B glycolipid → fucgalfucgalacglcgalgluside heparan sulfate + GDP + H+  (Golgi apparatus)
   Genes: FUT5 or FUT6 or FUT3
   KEGG R06162; MetaNetX MNXR99745 Closed in the default model.

8. MAR08271, EC 2.4.1.65
   GDP-L-fucose + type I H glycolipid → GDP + glycolipid + H+  (Golgi apparatus)
   Genes: FUT5 or FUT6 or FUT3
   MetaNetX MNXR99743 Closed in the default model.

9. Fucosyltransferase 3 (Galactoside 3 (4)-L-Fucosyltransferase, Lewis Blood Group Included) 1, EC 2.4.1.65
   GDP-L-fucose + type I H glycolipid → GDP + H+ + Leb Glycolipid  (Golgi apparatus)
   Genes: FUT3
   Evidence: PMID 12424536, 12493760, 1977660
   MetaNetX MNXR99739 Closed in the default model.

10. MAR08318, EC 2.4.99.6
   CMP-N-acetylneuraminate + lc4Cer → acngalacglcgalgluside heparan sulfate + CMP + H+  (Golgi apparatus)
   Genes: ST3GAL4 or ST3GAL3
   MetaNetX MNXR104549 Closed in the default model.

11. MAR08319
   acngalacglcgalgluside heparan sulfate + GDP-L-fucose → GDP + H+ + IV3Neu5Ac,III4Fuc-Lc4Cer  (Golgi apparatus)
   Genes: FUT3
   MetaNetX MNXR99739 Closed in the default model.

12. MAR08277, EC 2.4.1.-
   lc3Cer + UDP-galactose → H+ + lactoneotetraosylceramide + UDP  (Golgi apparatus)
   Genes: B3GNT3
   MetaNetX MNXR96173

13. MAR08278, EC 2.4.1.-
   lactoneotetraosylceramide + UDP-N-acetylglucosamine → H+ + nLc5Cer + UDP  (Golgi apparatus)
   Genes: B3GNT2
   MetaNetX MNXR96169

14. MAR08279, EC 2.4.1.-
   nLc5Cer [Golgi apparatus] + UDP-galactose [Golgi apparatus] → H+ [Golgi apparatus] + nLc6Cer [cytosol] + UDP [Golgi apparatus]
   Genes: B3GNT3
   MetaNetX MNXR96177 Closed in the default model.

15. UDP-GlcNac:Betagal Beta-1, 3-N-Acetylglucosaminyltransferase 3, Golgi Apparatus
   nLc5Cer + UDP-galactose → H+ + nLc6Cer + UDP  (Golgi apparatus)
   Genes: B3GNT3
   Evidence: PMID 10072769
   MetaNetX MNXR96177

16. MAR08291, EC 2.4.1.69
   GDP-L-fucose + nLc6Cer → GDP + H+ + VI2Fuc-nLc6  (Golgi apparatus)
   Genes: FUT1 or FUT2
   KEGG R06035; MetaNetX MNXR99731 Closed in the default model.

17. MAR08292, EC 2.4.1.40
   UDP-N-acetyl-D-galactosamine + VI2Fuc-nLc6 → acgalfucgalacglcgal14acglcgalgluside heparan sulfate + H+ + UDP  (Golgi apparatus)
   Genes: ABO
   MetaNetX MNXR95178 Closed in the default model.

18. MAR08293, EC 2.4.1.-
   acgalfucgalacglcgal14acglcgalgluside heparan sulfate + UDP-galactose → galacgalfucgalacglcgal14acglcgalgluside heparan sulfate + H+ + UDP  (Golgi apparatus)
   Genes: B3GNT3
   MetaNetX MNXR96179 Closed in the default model.

19. MAR08294, EC 2.4.1.69
   galacgalfucgalacglcgal14acglcgalgluside heparan sulfate + GDP-L-fucose → fucgalacgalfucgalacglcgal14acglcgalgluside heparan sulfate + GDP + H+  (Golgi apparatus)
   Genes: FUT1 or FUT2
   MetaNetX MNXR99733 Closed in the default model.

20. MAR08295, EC 2.4.1.40
   fucgalacgalfucgalacglcgal14acglcgalgluside heparan sulfate + UDP-N-acetyl-D-galactosamine → H+ + type IIIAb + UDP  (Golgi apparatus)
   Genes: ABO
   MetaNetX MNXR95180 Closed in the default model.

21. MAR08298, EC 2.4.1.40
   UDP-galactose + VI2Fuc-nLc6 → galfucgalacglcgal14acglcgalgluside heparan sulfate + H+ + UDP  (Golgi apparatus)
   Genes: ABO
   MetaNetX MNXR95182 Closed in the default model.

22. MAR08330, EC 2.4.1.-
   GDP-L-fucose + VI2Fuc-nLc6 → fucfucgalacglcgal14acglcgalgluside heparan sulfate + GDP + H+  (Golgi apparatus)
   Genes: FUT9
   MetaNetX MNXR99757 Closed in the default model.

23. MAR08331, EC 2.4.1.-
   fucfucgalacglcgal14acglcgalgluside heparan sulfate + GDP-L-fucose → fucfucfucgalacglcgal14acglcgalgluside heparan sulfate + GDP + H+  (Golgi apparatus)
   Genes: FUT9
   MetaNetX MNXR99759 Closed in the default model.

24. MAR08305
   nLc6Cer + UDP-N-acetylglucosamine → H+ + nLc7Cer + UDP  (Golgi apparatus)
   Genes: B3GNT2
   KEGG R05974; MetaNetX MNXR96171

25. MAR08306, EC 2.4.1.-
   nLc7Cer + UDP-galactose → H+ + nLc8Cer + UDP  (Golgi apparatus)
   Genes: B3GNT3
   KEGG R06097; MetaNetX MNXR96183

26. MAR08307, EC 2.4.1.-
   GDP-L-fucose + nLc8Cer → fucgalacglc13galacglcgal14acglcgalgluside heparan sulfate + GDP + H+  (Golgi apparatus)
   Genes: FUT9
   MetaNetX MNXR99769

27. MAR08308, EC 2.4.1.-
   fucgalacglc13galacglcgal14acglcgalgluside heparan sulfate + GDP-L-fucose → fucfucgalacglc13galacglcgal14acglcgalgluside heparan sulfate + GDP + H+  (Golgi apparatus)
   Genes: FUT9
   MetaNetX MNXR99747

28. MAR08309, EC 2.4.1.-
   fucfucgalacglc13galacglcgal14acglcgalgluside heparan sulfate + GDP-L-fucose → fucfucfucgalacglc13galacglcgal14acglcgalgluside heparan sulfate + GDP + H+  (Golgi apparatus)
   Genes: FUT9
   MetaNetX MNXR99749

29. MAR08316, EC 2.4.1.150
   nLc6Cer + UDP-N-acetylglucosamine → G00077 + H+ + UDP  (Golgi apparatus)
   Genes: GCNT2
   KEGG R06189; MetaNetX MNXR100079

30. MAR08317, EC 2.4.1.-
   G00077 [Golgi apparatus] + UDP-galactose [Golgi apparatus] → H+ [cytosol] + iso-nLc8Cer [cytosol] + UDP [Golgi apparatus]
   Genes: B3GNT3
   MetaNetX MNXR96181

31. UDP-GlcNac:Betagal Beta-1, 3-N-Acetylglucosaminyltransferase 3, Golgi Apparatus
   G00077 + UDP-galactose → H+ + UDP + I-Antigen  (Golgi apparatus)
   Genes: B3GNT3
   Evidence: PMID 10072769
   MetaNetX MNXR96181 Closed in the default model.

32. Galactoside 2-Alpha-L-Fucosyltransferase 1, EC 2.4.1.69
   2 GDP-L-fucose + I-Antigen → fucfucgalacglcgalacglcgal14acglcgalgluside heparan sulfate + 2 GDP + 2 H+  (Golgi apparatus)
   Genes: FUT1
   Evidence: PMID 2118655
   MetaNetX MNXR99731 Closed in the default model.

33. MAR08302, EC 2.4.1.40
   fucfucgalacglcgalacglcgal14acglcgalgluside heparan sulfate + 2 UDP-galactose → galgalfucfucgalacglcgalacglcgal14acglcgalgluside heparan sulfate + 2 H+ + 2 UDP  (Golgi apparatus)
   Genes: ABO
   MetaNetX MNXR95184 Closed in the default model.

34. MAR08332, EC 2.4.1.-
   GDP-L-fucose + nLc6Cer → GDP + H+ + V3Fuc-nLc6Cer  (Golgi apparatus)
   Genes: FUT9
   KEGG R06038; MetaNetX MNXR99761 Closed in the default model.

35. MAR08333, EC 2.4.1.-
   GDP-L-fucose + V3Fuc-nLc6Cer → fucfuc132galacglcgal14acglcgalgluside heparan sulfate + GDP + H+  (Golgi apparatus)
   Genes: FUT9
   MetaNetX MNXR99763 Closed in the default model.

36. MAR08334, EC 2.4.1.-
   GDP-L-fucose + nLc6Cer → GDP + H+ + III3Fuc-nLc6Cer  (Golgi apparatus)
   Genes: FUT9
   KEGG R06230; MetaNetX MNXR99768 Closed in the default model.

37. MAR08337, EC 2.4.99.10
   CMP-N-acetylneuraminate + nLc6Cer → CMP + H+ + VI3NeuAc-nLc6Cer  (Golgi apparatus)
   Genes: ST3GAL6
   KEGG R06037; MetaNetX MNXR104553 Closed in the default model.

38. MAR08280, EC 2.4.1.69
   GDP-L-fucose + lactoneotetraosylceramide → GDP + H+ + type II H glycolipid  (Golgi apparatus)
   Genes: FUT1 or FUT2
   MetaNetX MNXR99727 Closed in the default model.

39. MAR08281, EC 2.4.1.40
   type II H glycolipid + UDP-galactose → galfuc12gal14acglcgalgluside heparan sulfate + H+ + UDP  (Golgi apparatus)
   Genes: ABO
   MetaNetX MNXR95172 Closed in the default model.

40. MAR08284, EC 2.4.1.40
   type II H glycolipid + UDP-N-acetyl-D-galactosamine → acgalfuc12gal14acglcgalgluside heparan sulfate + H+ + UDP  (Golgi apparatus)
   Genes: ABO
   MetaNetX MNXR95174 Closed in the default model.

41. MAR08285, EC 2.4.1.-
   acgalfuc12gal14acglcgalgluside heparan sulfate + UDP-galactose → galacgalfuc12gal14acglcgalgluside heparan sulfate + H+ + UDP  (Golgi apparatus)
   Genes: B3GNT3
   MetaNetX MNXR96175 Closed in the default model.

42. MAR08286, EC 2.4.1.69
   galacgalfuc12gal14acglcgalgluside heparan sulfate + GDP-L-fucose → GDP + H+ + type III H glycolipid  (Golgi apparatus)
   Genes: FUT1 or FUT2
   MetaNetX MNXR99729 Closed in the default model.

43. MAR08288, EC 2.4.1.40
   type III H glycolipid + UDP-N-acetyl-D-galactosamine → H+ + type III A glycolipid + UDP  (Golgi apparatus)
   Genes: ABO
   KEGG R06197; MetaNetX MNXR95176 Closed in the default model.

44. MAR08287, EC 2.4.1.-
   GDP-L-fucose + type II H glycolipid → GDP + glycolipid + H+  (Golgi apparatus)
   Genes: FUT9
   MetaNetX MNXR99755 Closed in the default model.

45. Alpha- (1, 3)-Fucosyltransferase, EC 2.4.1.152
   GDP-L-fucose + type II H glycolipid → GDP + H+ + Ley Glycolipid  (Golgi apparatus)
   Genes: FUT9
   Evidence: PMID 10386598
   MetaNetX MNXR99751 Closed in the default model.

46. MAR08322, EC 2.4.1.-
   GDP-L-fucose + lactoneotetraosylceramide → GDP + H+ + lacto-N-fucopentaosyl-III-ceramide  (Golgi apparatus)
   Genes: FUT9
   MetaNetX MNXR99751 Closed in the default model.

47. MAR08325, EC 2.4.99.10
   CMP-N-acetylneuraminate + lactoneotetraosylceramide → CMP + H+ + sialyl-3-paragloboside  (Golgi apparatus)
   Genes: ST3GAL6
   MetaNetX MNXR104551 Closed in the default model.

48. MAR08326, EC 2.4.1.-
   GDP-L-fucose + sialyl-3-paragloboside → GDP + H+ + IV3NeuAc,III3Fuc-nLc4Cer  (Golgi apparatus)
   Genes: FUT9
   KEGG R06075; MetaNetX MNXR99753 Closed in the default model.

49. MAR08327, EC 2.4.99.-
   CMP-N-acetylneuraminate + sialyl-3-paragloboside → 3,8-LD1 + CMP + H+  (Golgi apparatus)
   Genes: ST8SIA5
   KEGG R06032; MetaNetX MNXR104590 Closed in the default model.

Subsystem: Blood group biosynthesis